One subsystem of Model Exported from COBRA Toolbox (emilpaulitz/PCM), a genome-scale metabolic model of an organism or community that the file does not name: 20 reactions and 12 genes.

1. CBP synthase, EC 6.3.5.5
   H2O, water + 2 Adenosine 5-triphosphate + Glutamine + Bicarbonate + 3.20594 prot_G00238 + 1.25706 prot_G00826 => 2 Adenosine 5-diphosphate + Orthophosphate + Glutamate + 2 H+, proton + Carbamoyl phosphate  (chloroplast)
   Genes: ATCol_0_1G36130 and ATCol_0_3G35660

2. ATP:N-acetyl-L-glutamate 5-phosphotransferase (reversible), EC 2.7.2.8
   Adenosine 5-diphosphate + N-Acetyl-L-glutamate 5-phosphate + 0.04492 prot_G00807 => Adenosine 5-triphosphate + H+, proton + N-Acetyl-L-glutamate  (chloroplast)
   Genes: ATCol_0_3G51270

3. Gln synthetase, EC 6.3.1.2
   Adenosine 5-triphosphate + Glutamate + Ammonia + 1.55063 prot_G01209 => Adenosine 5-diphosphate + Orthophosphate + Glutamine + H+, proton  (chloroplast)
   Genes: ATCol_0_5G34880

4. acetyl-CoA:L-glutamate N-acetyltransferase, EC 2.3.1.1
   [FA0705] CoA 2:0 [Acetyl coenzyme A] + Glutamate + H+, proton + 23.9241 prot_Q84JF4 => N-Acetyl-L-glutamate + Coenzyme A  (chloroplast)
   Genes: At2g22910

5. acetyl-CoA:L-glutamate N-acetyltransferase (reversible), EC 2.3.1.1
   N-Acetyl-L-glutamate + Coenzyme A + 23.9241 prot_Q84JF4 => [FA0705] CoA 2:0 [Acetyl coenzyme A] + Glutamate + H+, proton  (chloroplast)
   Genes: At2g22910

6. acetyl-CoA:L-glutamate N-acetyltransferase, EC 2.3.1.1
   [FA0705] CoA 2:0 [Acetyl coenzyme A] + Glutamate + H+, proton + 17.3483 prot_Q9ZUR7 => N-Acetyl-L-glutamate + Coenzyme A  (chloroplast)
   Genes: At2g37500

7. acetyl-CoA:L-glutamate N-acetyltransferase (reversible), EC 2.3.1.1
   N-Acetyl-L-glutamate + Coenzyme A + 17.3483 prot_Q9ZUR7 => [FA0705] CoA 2:0 [Acetyl coenzyme A] + Glutamate + H+, proton  (chloroplast)
   Genes: At2g37500

8. acetyl-CoA:L-glutamate N-acetyltransferase, EC 2.3.1.1
   [FA0705] CoA 2:0 [Acetyl coenzyme A] + Glutamate + H+, proton + 24.0011 prot_B5X4Z4 => N-Acetyl-L-glutamate + Coenzyme A  (chloroplast)
   Genes: At4g37670

9. acetyl-CoA:L-glutamate N-acetyltransferase (reversible), EC 2.3.1.1
   N-Acetyl-L-glutamate + Coenzyme A + 24.0011 prot_B5X4Z4 => [FA0705] CoA 2:0 [Acetyl coenzyme A] + Glutamate + H+, proton  (chloroplast)
   Genes: At4g37670

10. N2-Acetyl-L-ornithine:L-glutamate N-acetyltransferase, EC 2.3.1.35
   Glutamate + H+, proton + N-Acetylornithine + 0.448643 prot_standard => L-Ornithine + N-Acetyl-L-glutamate  (chloroplast)

11. Carbamoyl-phosphate:L-ornithine carbamoyltransferase, EC 2.1.3.3
   L-Ornithine + Carbamoyl phosphate + 0.0126741 prot_G00041 => Orthophosphate + L-Citrulline  (chloroplast)
   Genes: ATCol_0_1G66160

12. Carbamoyl-phosphate:L-ornithine carbamoyltransferase (reversible), EC 2.1.3.3
   Orthophosphate + L-Citrulline + 0.105617 prot_G00041 => L-Ornithine + Carbamoyl phosphate  (chloroplast)
   Genes: ATCol_0_1G66160

13. L-Citrulline:L-aspartate ligase (AMP-forming), EC 6.3.4.5
   Adenosine 5-triphosphate + Aspartate + L-Citrulline + 0.723137 prot_G01112 => Adenosine 5-monophosphate + Diphosphate, Pyrophosphate + N-(L-Arginino)succinate  (chloroplast)
   Genes: ATCol_0_4G36200

14. 2-(Nomega-L-arginino)succinate arginine-lyase (fumarate-forming), EC 4.3.2.1
   N-(L-Arginino)succinate + 0.00456598 prot_G01394 => L-Arginine + 2 H+, proton + Fumarate  (chloroplast)
   Genes: ATCol_0_5G18740

15. 2-(Nomega-L-arginino)succinate arginine-lyase (fumarate-forming) (reversible), EC 4.3.2.1
   L-Arginine + 2 H+, proton + Fumarate + 0.00456598 prot_G01394 => N-(L-Arginino)succinate  (chloroplast)
   Genes: ATCol_0_5G18740

16. N2-Acetyl-L-ornithine:2-oxoglutarate aminotransferase, EC 2.6.1.11
   alpha-Ketoglutarate, 2-Oxoglutarate + H+, proton + N-Acetylornithine + 7.26935 prot_G00138 => Glutamate + N-Acetyl-L-glutamate 5-semialdehyde  (chloroplast)
   Genes: ATCol_0_1G71000

17. N2-Acetyl-L-ornithine:2-oxoglutarate aminotransferase (reversible), EC 2.6.1.11
   Glutamate + N-Acetyl-L-glutamate 5-semialdehyde + 7.26935 prot_G00138 => alpha-Ketoglutarate, 2-Oxoglutarate + H+, proton + N-Acetylornithine  (chloroplast)
   Genes: ATCol_0_1G71000

18. ATP:N-acetyl-L-glutamate 5-phosphotransferase, EC 2.7.2.8
   Adenosine 5-triphosphate + H+, proton + N-Acetyl-L-glutamate + 0.04492 prot_G00807 => Adenosine 5-diphosphate + N-Acetyl-L-glutamate 5-phosphate  (chloroplast)
   Genes: ATCol_0_3G51270

19. N-acetyl-L-glutamate-5-semialdehyde:NADP+ 5-oxidoreductase (phosphrylating) (reversible), EC 1.2.1.38
   Nicotinamide adenine dinucleotide phosphate - reduced + N-Acetyl-L-glutamate 5-phosphate + 6.93603 prot_G00490 => Nicotinamide adenine dinucleotide phosphate + Orthophosphate + H+, proton + N-Acetyl-L-glutamate 5-semialdehyde  (chloroplast)
   Genes: ATCol_0_2G25780

20. N-acetyl-L-glutamate-5-semialdehyde:NADP+ 5-oxidoreductase (phosphrylating), EC 1.2.1.38
   Nicotinamide adenine dinucleotide phosphate + Orthophosphate + H+, proton + N-Acetyl-L-glutamate 5-semialdehyde + 6.93603 prot_G00490 => Nicotinamide adenine dinucleotide phosphate - reduced + N-Acetyl-L-glutamate 5-phosphate  (chloroplast)
   Genes: ATCol_0_2G25780

Subsystem: MetaCyc:L-arginine biosynthesis II (acetyl cycle)